One subsystem of KBase model GCF_000024265.1, a genome-scale metabolic model of Eggerthella lenta DSM 2243: 10 reactions and 10 genes.
The model file names no subsystems; reactions are grouped by the subsystem or pathway that their identifiers have in BiGG, VMH, KEGG or MetaCyc, so a group may be only a fragment of its pathway.

- ATP + L-Aspartate + Citrulline <=> PPi + AMP + 2 H+ + L-Argininosuccinate in the cytosol. L-Citrulline:L-aspartate ligase (AMP-forming) (EC 6.3.4.5), encoded by ELEN_RS11740. KEGG R01954.
- L-Argininosuccinate <=> L-Arginine + Fumarate in the cytosol. 2-(Nomega-L-arginino)succinate arginine-lyase (fumarate-forming) (EC 4.3.2.1), encoded by ELEN_RS11735. KEGG R01086.
- NADH + NH3 + Pyruvate + H+ => H2O + NAD + L-Alanine in the cytosol. L-Alanine:NAD+ oxidoreductase (deaminating) (EC 1.4.1.1), no gene assigned. KEGG R00396.
- ATP + NH3 + L-Aspartate => PPi + AMP + 2 H+ + L-Asparagine in the cytosol. L-Aspartate:ammonia ligase (AMP-forming) (EC 6.3.1.1, 6.3.5.4), no gene assigned. KEGG R00483.
- L-Glutamine + D-fructose-6-phosphate <=> L-Glutamate + D-Glucosamine phosphate in the cytosol. L-glutamine:D-fructose-6-phosphate isomerase (deaminating) (EC 2.6.1.16), encoded by ELEN_RS11105. KEGG R00768.
- ATP + NH3 + L-Glutamate => ADP + Phosphate + L-Glutamine + H+ in the cytosol. L-Glutamate:ammonia ligase (ADP-forming) (EC 6.3.1.2), encoded by ELEN_RS01885 or ELEN_RS10100. KEGG R00253.
- NADP + 2 L-Glutamate <=> NADPH + 2-Oxoglutarate + L-Glutamine + H+ in the cytosol. L-Glutamate:NADP+ oxidoreductase (transaminating) (EC 1.4.1.13), encoded by ELEN_RS13930. KEGG R00114.
- H2O + NADP + L-Glutamate <=> NADPH + NH3 + 2-Oxoglutarate + H+ in the cytosol. L-Glutamate:NADP+ oxidoreductase (deaminating) (EC 1.4.1.3, 1.4.1.4), encoded by ELEN_RS09025. KEGG R00248.
- 2-Oxoglutarate + L-Aspartate <=> L-Glutamate + Oxaloacetate in the cytosol. L-Aspartate:2-oxoglutarate aminotransferase (EC 2.6.1.1), encoded by ELEN_RS00975 and ELEN_RS00820. KEGG R00355.
- L-Glutamate + H+ => CO2 + GABA in the cytosol. L-glutamate 1-carboxy-lyase (4-aminobutanoate-forming) (EC 4.1.1.15), encoded by ELEN_RS00790. KEGG R00261.

Genes: ELEN_RS11735, ELEN_RS11105, ELEN_RS01885, ELEN_RS10100, ELEN_RS09025, ELEN_RS00975, ELEN_RS00820, ELEN_RS00790, ELEN_RS11740, ELEN_RS13930

Subsystem: Alanine, aspartate and glutamate metabolism